# Cardiolipin Biosynthesis CL(i-12:0/a-13:0/15:0/18:2(9Z,11Z)) (SMP0537452)

Organism: Bos taurus
Category: Metabolite Pathway / Metabolic
Propagated by homology from SMP0350446

## Reactions among these elements
1. Dihydroxyacetone phosphate + NADH => Glycerol 3-phosphate + NAD; catalyst: Glycerol-3-phosphate dehydrogenase [NAD(+)], cytoplasmic (GPD1)
2. Isododecanoyl-CoA + Glycerol 3-phosphate => Coenzyme A + LysoPA(i-12:0/0:0); catalyst: Glycerol-3-phosphate acyltransferase
3. LysoPA(i-12:0/0:0) + Anteisotridecanoyl-CoA => PA(i-12:0/a-13:0) + Coenzyme A; catalyst: 1-Acyl-sn-glycerol-3-phosphate acyltransferase epsilon
4. Cytidine triphosphate + PA(i-12:0/a-13:0) => Pyrophosphate + CDP-DG(i-12:0/a-13:0); catalyst: Phosphatidate cytidylyltransferase 2
5. CDP-DG(i-12:0/a-13:0) + Glycerol 3-phosphate => PGP(i-12:0/a-13:0) + Cytidine monophosphate; catalyst: CDP-diacylglycerol--glycerol-3-phosphate 3-phosphatidyltransferase, mitochondrial

## Proteins
Glycerol-3-phosphate dehydrogenase [NAD(+)], cytoplasmic (GPD1, Q5EA88); Glycerol-3-phosphate dehydrogenase [NAD(+)], cytoplasmic (GPD1, Q2HJE6); Phosphatidate cytidylyltransferase 2 (CDS2, A0JNC1); CDP-diacylglycerol--glycerol-3-phosphate 3-phosphatidyltransferase, mitochondrial (PGS1, Q2KJ28); Glycerol-3-phosphate acyltransferase; 1-Acyl-sn-glycerol-3-phosphate acyltransferase epsilon; Phosphatidylglycerophosphatase and protein-tyrosine phosphatase 1; Cardiolipin synthase

## Genes in the diagram
GPAM, AGPAT4, PTPMT1, CRLS1

## Metabolites
Anteisotridecanoyl-CoA; CDP-DG(i-12:0/a-13:0); Coenzyme A; Cytidine monophosphate; Cytidine triphosphate; Dihydroxyacetone phosphate; Glycerol 3-phosphate; Hydrogen Ion; Isododecanoyl-CoA; LysoPA(i-12:0/0:0); NAD; NADH; PA(i-12:0/a-13:0); PG(16:0/16:0); PGP(i-12:0/a-13:0); Phosphate; Pyrophosphate; Water

## Summary
Cardiolipin (CL) is an important component of the inner mitochondrial membrane where it constitutes about 20% of the total lipid composition. It is essential for the optimal function of numerous enzymes that are involved in mitochondrial energy metabolism (Wikipedia). Cardiolipin biosynthesis occurs mainly in the mitochondria, but there also exists an alternative synthesis route for CDP-diacylglycerol that takes place in the endoplasmic reticulum. This second route may supplement this pathway. All membrane-localized enzymes are coloured dark green in the image. First, dihydroxyacetone phosphate (or glycerone phosphate) from glycolysis is used by the cytosolic enzyme glycerol-3-phosphate dehydrogenase [NAD(+)] to synthesize sn-glycerol 3-phosphate. Second, the mitochondrial outer membrane enzyme glycerol-3-phosphate acyltransferase esterifies an acyl-group to the sn-1 position of sn-glycerol 3-phosphate to form 1-acyl-sn-glycerol 3-phosphate (lysophosphatidic acid or LPA). Third, the enzyme 1-acyl-sn-glycerol-3-phosphate acyltransferase converts LPA into phosphatidic acid (PA or 1,2-diacyl-sn-glycerol 3-phosphate) by esterifying an acyl-group to the sn-2 position of the glycerol backbone. PA is then transferred to the inner mitochondrial membrane to continue cardiolipin synthesis. Fourth, magnesium-dependent phosphatidate cytidylyltransferase catalyzes the conversion of PA into CDP-diacylglycerol. Fifth, CDP-diacylglycerol--glycerol-3-phosphate 3-phosphatidyltransferase synthesizes phosphatidylglycerophosphate (PGP). Sixth, phosphatidylglycerophosphatase and protein-tyrosine phosphatase dephosphorylates PGP to form phosphatidylglycerol (PG). Last, cardiolipin synthase catalyzes the synthesis of cardiolipin by transferring a phosphatidyl group from a second CDP-diacylglycerol to PG. It requires a divalent metal cation cofactor.

## References
PMID 16305752, PMID 16276094, PMID 19393038